FNEB6-bin-1_model_KBase_model (celawson87/reverseEcology): Pentose and glucuronate interconversions
Organism: an organism or community that the file does not name
6 reactions and 7 genes.
The model file names no subsystems; reactions are grouped by the subsystem or pathway that their identifiers have in BiGG, VMH, KEGG or MetaCyc, so a group may be only a fragment of its pathway.

1. UDP glucose NAD 6 oxidoreductase, EC 1.1.1.22
   H2O + 2 NAD + UDP-glucose ⇌ 2 NADH + 3 H+ + UDPglucuronate  (cytosol_0)
   Genes: FNEB6-bin-1.genome.CDS.1802

2. D xylose aldose ketose isomerase, EC 5.3.1.5
   Xylose ⇌ D-Lyxulose  (cytosol_0)
   Genes: ((FNEB6-bin-1.genome.CDS.2193)) or ((FNEB6-bin-1.genome.CDS.2571))

3. ATP:D-xylulose 5-phosphotransferase, EC 2.7.1.17
   ATP + D-Lyxulose ⇌ ADP + H+ + D-Xylulose5-phosphate  (cytosol_0)
   Genes: FNEB6-bin-1.genome.CDS.2666

4. 2,5-dioxopentanoate:NADP+ 5-oxidoreductase, EC 1.2.1.26, 1.2.1.3
   H2O + NADP + 2,5-Dioxopentanoate → NADPH + 2-Oxoglutarate + 2 H+  (cytosol_0)
   Genes: FNEB6-bin-1.genome.CDS.2053

5. D altronate hydro lyase 2 dehydro 3 deoxy D gluconate forming, EC 4.2.1.7
   D-Altronate → H2O + 2-keto-3-deoxygluconate  (cytosol_0)
   Genes: FNEB6-bin-1.genome.CDS.1704

6. D-mannonate hydro-lyase, EC 4.2.1.8
   D-Mannonate → H2O + 2-keto-3-deoxygluconate  (cytosol_0)
   Genes: FNEB6-bin-1.genome.CDS.3039

Genes: FNEB6-bin-1.genome.CDS.1802, FNEB6-bin-1.genome.CDS.2666, FNEB6-bin-1.genome.CDS.2193, FNEB6-bin-1.genome.CDS.2571, FNEB6-bin-1.genome.CDS.2053, FNEB6-bin-1.genome.CDS.1704, FNEB6-bin-1.genome.CDS.3039